AGORA2 Staphylococcus aureus subsp aureus VCU006: Aminosugar metabolism
Organism: Staphylococcus aureus subsp aureus VCU006
13 reactions and 16 genes.

1. N-Acetylneuraminate lyase, EC 4.1.3.3
   N-acetylneuraminate → N-acetyl-D-mannosamine + Pyruvate  (cytosol)
   Genes: SEVCU006_RS08060

2. N-Acetyl-D-Mannosamine Kinase, EC 2.7.1.60
   N-acetyl-D-mannosamine + ATP → N-acetyl-D-mannosamine 6-phosphate(2-) + ADP + H+  (cytosol)
   Genes: SEVCU006_RS08065

3. N-acetylmannosamine 6-phosphate epimerase, EC 5.1.3.9
   N-acetyl-D-mannosamine 6-phosphate(2-) ⇌ N-acetyl-D-glucosamine 6-phosphate(2-)  (cytosol)
   Genes: SEVCU006_RS08075

4. N-Acetylglucosamine-6-Phosphate Deacetylase, EC 3.5.1.25
   N-acetyl-D-glucosamine 6-phosphate(2-) + H2O → Acetate + D-Glucosamine 6-phosphate  (cytosol)
   Genes: SEVCU006_RS14795

5. Glucosamine-6-Phosphate Deaminase, EC 3.5.99.6
   D-Glucosamine 6-phosphate + H2O → D-Fructose 6-phosphate + Ammonium  (cytosol)
   Genes: SEVCU006_RS05305

6. Glutamine-Fructose-6-Phosphate Transaminase, EC 2.6.1.16
   D-Fructose 6-phosphate + L-glutamine → D-Glucosamine 6-phosphate + L-glutamate  (cytosol)
   Genes: 904313.3.623.peg

7. UDP-N-acetyl-D-glucosamine 2-epimerase (Hydrolysis), EC 3.2.1.183, 5.1.3.14, 5.1.3.7
   H2O + UDP-N-acetyl-alpha-D-glucosamine(2-) ⇌ N-acetyl-D-mannosamine + H+ + UDP  (cytosol)
   Genes: SEVCU006_RS07250 or SEVCU006_RS03885 or SEVCU006_RS07205

8. UDP-N-Acetylglucosamine Diphosphorylase, EC 2.7.7.23
   N-Acetyl-D-glucosamine 1-phosphate + H+ + UTP → Diphosphate + UDP-N-acetyl-alpha-D-glucosamine(2-)  (cytosol)
   Genes: 904313.3.594_5_4.peg

9. UDP-N-acetylglucosamine 2-epimerase, EC 5.1.3.14
   UDP-N-acetyl-alpha-D-glucosamine(2-) ⇌ UDP-N-acetyl-D-mannosamine  (cytosol)
   Genes: SEVCU006_RS07205 or SEVCU006_RS03885 or SEVCU006_RS07250

10. beta-1,4-N-acetylmannosaminyltransferase, EC 2.4.1.187
   UDP-N-acetyl-D-mannosamine + Undecaprenyl diphospho N-acetyl-glucosamine ⇌ N-Acetyl-beta-D-mannosaminyl-1,4-N-acetyl-D- glucosaminyldiphosphoundecaprenol + H+ + UDP  (cytosol)
   Genes: SEVCU006_RS14460

11. UDP-N-acetyl-D-mannosamine oxidoreductase, EC 1.1.1.336
   H2O + 2 NAD+ + UDP-N-acetyl-D-mannosamine → 3 H+ + 2 NADH + UDP-N-acetyl-D-mannosaminouronate  (cytosol)
   Genes: SEVCU006_RS07245

12. UDP-N-Acetylglucosamine 4-Epimerase, EC 5.1.3.7
   UDP-N-acetyl-alpha-D-glucosamine(2-) ⇌ UDP-N-acetyl-D-galactosamine(2-)  (cytosol)
   Genes: SEVCU006_RS07065 or SEVCU006_RS07240

13. UDP-N-acetylglucosamine 1-carboxyvinyltransferase (EC 2.5.1.7)
   Phosphoenolpyruvate + UDP-N-acetyl-alpha-D-glucosamine(2-) ⇌ phosphate + UDP-N-acetyl-3-O-(1-carboxyvinyl)-D-glucosamine  (cytosol)
   Genes: SEVCU006_RS03945 or SEVCU006_RS03820